Metabolic pathways - Colobus angolensis palliatus (Angola colobus) (part 4 of 15)
KEGG pathway cang01100
Organism: Colobus angolensis palliatus (Angola colobus) (Eukaryotes > Animals > Mammals > Primates)
The steps and any description are KEGG's general ones. This genome's genes are matched to them by orthology.

Heme biosynthesis, animals and fungi, glycine => heme (module M00868, complete in this genome):
Step 2: 5-Aminolevulinate <=> Porphobilinogen. 2 5-Aminolevulinate <=> Porphobilinogen + 2 H2O (R00036, EC 4.2.1.24). Catalysed by porphobilinogen synthase: ALAD (105517568).
Step 3: Porphobilinogen <=> Hydroxymethylbilane. 4 Porphobilinogen + H2O <=> Hydroxymethylbilane + 4 Ammonia (R00084, EC 2.5.1.61). Catalysed by hydroxymethylbilane synthase: HMBS (105501114).
Step 4: Hydroxymethylbilane <=> Uroporphyrinogen III. Hydroxymethylbilane <=> Uroporphyrinogen III + H2O (R03165, EC 4.2.1.75). Catalysed by uroporphyrinogen-III synthase: UROS (105503328).
Step 5: Uroporphyrinogen III <=> Coproporphyrinogen III. Uroporphyrinogen III <=> Coproporphyrinogen III + 4 CO2 (R03197, EC 4.1.1.37). Catalysed by uroporphyrinogen decarboxylase: UROD (105514708).
Step 6: Coproporphyrinogen III <=> Protoporphyrinogen IX. Coproporphyrinogen III + Oxygen <=> Protoporphyrinogen IX + 2 CO2 + 2 H2O (R03220, EC 1.3.3.3). Catalysed by coproporphyrinogen III oxidase: CPOX (105501631).
Step 7: Protoporphyrinogen IX <=> Protoporphyrin. Protoporphyrinogen IX + 3 Oxygen <=> Protoporphyrin + 3 Hydrogen peroxide (R03222, EC 1.3.3.4). Catalysed by protoporphyrinogen/coproporphyrinogen III oxidase: PPOX (105522941).
Step 8: Protoporphyrin <=> Heme. Protoporphyrin + Fe2+ <=> Heme + 2 H+ (R00310, EC 4.98.1.1). Catalysed by protoporphyrin/coproporphyrin ferrochelatase: FECH (105516899).

NAD biosynthesis, tryptophan => quinolinate => NAD (module M00912, complete in this genome):
Step 1: L-Tryptophan <=> L-Formylkynurenine. L-Tryptophan + Oxygen <=> L-Formylkynurenine (R00678, EC 1.13.11.11, 1.13.11.52). Catalysed by tryptophan 2,3-dioxygenase: TDO2 (105524453); indoleamine 2,3-dioxygenase: IDO1 (105525140), IDO2 (105525203).
Step 2: L-Formylkynurenine <=> L-Kynurenine. L-Formylkynurenine + H2O <=> Formate + L-Kynurenine (R01959, EC 3.5.1.9). Catalysed by arylformamidase: AFMID (105521018).
Step 3: L-Kynurenine <=> 3-Hydroxy-L-kynurenine. L-Kynurenine + Oxygen + NADPH + H+ <=> 3-Hydroxy-L-kynurenine + NADP+ + H2O (R01960, EC 1.14.13.9). Catalysed by kynurenine 3-monooxygenase: KMO (105521483).
Step 4: 3-Hydroxy-L-kynurenine <=> 3-Hydroxyanthranilate. 3-Hydroxy-L-kynurenine + H2O <=> 3-Hydroxyanthranilate + L-Alanine (R02668, EC 3.7.1.3). Catalysed by kynureninase: KYNU (105507262).
Step 5: 3-Hydroxyanthranilate <=> 2-Amino-3-carboxymuconate semialdehyde. 3-Hydroxyanthranilate + Oxygen <=> 2-Amino-3-carboxymuconate semialdehyde (R02665, EC 1.13.11.6). Catalysed by 3-hydroxyanthranilate 3,4-dioxygenase: HAAO (105507428).
Step 6: 2-Amino-3-carboxymuconate semialdehyde <=> Quinolinate. Quinolinate + H2O <=> 2-Amino-3-carboxymuconate semialdehyde (R04293). Non-enzymatic.
Step 7: Quinolinate <=> Nicotinate D-ribonucleotide. Nicotinate D-ribonucleotide + Diphosphate + CO2 <=> Quinolinate + 5-Phospho-alpha-D-ribose 1-diphosphate (R03348, EC 2.4.2.19). Catalysed by nicotinate-nucleotide pyrophosphorylase (carboxylating): QPRT (105505664).
Step 8: Nicotinate D-ribonucleotide <=> Deamino-NAD+. ATP + Nicotinate D-ribonucleotide <=> Diphosphate + Deamino-NAD+ (R03005, EC 2.7.7.1, 2.7.7.18). Catalysed by nicotinamide mononucleotide adenylyltransferase: NMNAT2 (105501364), NMNAT1 (105507380), NMNAT3 (105523322).
Step 9: Deamino-NAD+ <=> NAD+. ATP + Deamino-NAD+ + L-Glutamine + H2O <=> AMP + Diphosphate + NAD+ + L-Glutamate (R00257, EC 6.3.5.1). Catalysed by NAD+ synthase (glutamine-hydrolysing): NADSYN1 (105503254).

Ubiquinone biosynthesis, eukaryotes, 4-hydroxybenzoate + polyprenyl-PP => ubiquinone (module M00128, complete in this genome):
Step 1: 4-Hydroxybenzoate + all-trans-Polyprenyl diphosphate <=> 4-Hydroxy-3-polyprenylbenzoate. all-trans-Polyprenyl diphosphate + 4-Hydroxybenzoate <=> 4-Hydroxy-3-polyprenylbenzoate + Diphosphate (R05000, EC 2.5.1.39). Catalysed by 4-hydroxybenzoate polyprenyltransferase: COQ2 (105511608).
Step 2: 4-Hydroxy-3-polyprenylbenzoate <=> 3,4-Dihydroxy-5-polyprenylbenzoate. 4-Hydroxy-3-polyprenylbenzoate + 2 Reduced [2Fe-2S] ferredoxin + Oxygen + 2 H+ <=> 3,4-Dihydroxy-5-polyprenylbenzoate + 2 Oxidized [2Fe-2S] ferredoxin + H2O (R08770, EC 1.14.15.45). Catalysed by 4-hydroxy-3-polyprenylbenzoate 5-hydroxylase / 2-methoxy-6-polyprenylphenol 4-hydroxylase: COQ6 (105517319).
Step 3: 3,4-Dihydroxy-5-polyprenylbenzoate <=> 3-Methoxy-4-hydroxy-5-polyprenylbenzoate. 3,4-Dihydroxy-5-polyprenylbenzoate + S-Adenosyl-L-methionine <=> 3-Methoxy-4-hydroxy-5-polyprenylbenzoate + S-Adenosyl-L-homocysteine (R08771, EC 2.1.1.114). Catalysed by polyprenyldihydroxybenzoate methyltransferase / 3-demethylubiquinol 3-O-methyltransferase: COQ3 (105522065).
Step 4: 3-Methoxy-4-hydroxy-5-polyprenylbenzoate <=> 2-Polyprenyl-6-methoxyphenol. 3-Methoxy-4-hydroxy-5-polyprenylbenzoate <=> 2-Polyprenyl-6-methoxyphenol + CO2 (R08772, EC 4.1.1.130). Catalysed by 4-hydroxy-3-methoxy-5-polyprenylbenzoate decarboxylase: COQ4 (105504164), 105517491.
Step 5: 2-Polyprenyl-6-methoxyphenol <=> 2-Methoxy-6-all-trans-polyprenyl-1,4-benzoquinol. 2-Polyprenyl-6-methoxyphenol + 2 Reduced [2Fe-2S] ferredoxin + Oxygen + 2 H+ <=> 2-Methoxy-6-all-trans-polyprenyl-1,4-benzoquinol + 2 Oxidized [2Fe-2S] ferredoxin + H2O (R13426, EC 1.14.15.46). Catalysed by 4-hydroxy-3-polyprenylbenzoate 5-hydroxylase / 2-methoxy-6-polyprenylphenol 4-hydroxylase: COQ6.
Step 6: 2-Methoxy-6-all-trans-polyprenyl-1,4-benzoquinol <=> 5-Methoxy-2-methyl-3-(all-trans-polyprenyl)benzene-1,4-diol. S-Adenosyl-L-methionine + 2-Methoxy-6-all-trans-polyprenyl-1,4-benzoquinol <=> S-Adenosyl-L-homocysteine + 5-Methoxy-2-methyl-3-(all-trans-polyprenyl)benzene-1,4-diol (R09737, EC 2.1.1.201). Catalysed by 2-methoxy-6-polyprenyl-1,4-benzoquinol methylase: COQ5 (105516400).
Step 7: 5-Methoxy-2-methyl-3-(all-trans-polyprenyl)benzene-1,4-diol => 2-Polyprenyl-3-methyl-6-methoxy-1,4-benzoquinone. Reaction R13456. No gene is listed for this step.
Step 8: 2-Polyprenyl-3-methyl-6-methoxy-1,4-benzoquinone <=> 2-Polyprenyl-3-methyl-5-hydroxy-6-methoxy-1,4-benzoquinone. 2-Polyprenyl-3-methyl-6-methoxy-1,4-benzoquinone + NADH + Oxygen <=> 2-Polyprenyl-3-methyl-5-hydroxy-6-methoxy-1,4-benzoquinone + NAD+ + H2O (R13408, EC 1.14.13.253). Catalysed by 3-demethoxyubiquinone 3-hydroxylase (NADH): COQ7 (105526551).
Step 9: 2-Polyprenyl-3-methyl-5-hydroxy-6-methoxy-1,4-benzoquinone <=> Ubiquinone. 2-Polyprenyl-3-methyl-5-hydroxy-6-methoxy-1,4-benzoquinone + S-Adenosyl-L-methionine <=> Ubiquinone + S-Adenosyl-L-homocysteine (R08781, EC 2.1.1.64). Catalysed by polyprenyldihydroxybenzoate methyltransferase / 3-demethylubiquinol 3-O-methyltransferase: COQ3.

Tryptophan metabolism, tryptophan => kynurenine => 2-aminomuconate (module M00038, complete in this genome):
Step 1: L-Tryptophan <=> L-Formylkynurenine. Reaction R00678 (TDO2, IDO1, IDO2), as in step 1 of module M00912.
Step 2: L-Formylkynurenine <=> L-Kynurenine. Reaction R01959 (AFMID), as in step 2 of module M00912.
Step 3: L-Kynurenine <=> 3-Hydroxy-L-kynurenine. Reaction R01960 (KMO), as in step 3 of module M00912.
Step 4: 3-Hydroxy-L-kynurenine <=> 3-Hydroxyanthranilate. Reaction R02668 (KYNU), as in step 4 of module M00912.
Step 5: 3-Hydroxyanthranilate <=> 2-Amino-3-carboxymuconate semialdehyde. Reaction R02665 (HAAO), as in step 5 of module M00912.
Step 6: 2-Amino-3-carboxymuconate semialdehyde <=> 2-Aminomuconate semialdehyde. 2-Amino-3-carboxymuconate semialdehyde <=> 2-Aminomuconate semialdehyde + CO2 (R04323, EC 4.1.1.45). Catalysed by aminocarboxymuconate-semialdehyde decarboxylase: ACMSD (105508789).
Step 7: 2-Aminomuconate semialdehyde <=> 2-Aminomuconate. 2-Aminomuconate semialdehyde + NAD+ + H2O <=> 2-Aminomuconate + H+ + NADH (R03889, EC 1.2.1.32). Catalysed by aminomuconate-semialdehyde dehydrogenase: ALDH8A1 (105526190).

C5 isoprenoid biosynthesis, mevalonate pathway (module M00095, complete in this genome):
Step 1: Acetyl-CoA <=> Acetoacetyl-CoA. Reaction R00238 (ACAT1, ACAT2, ACAA2, HADHB, ACAA1), as in step 28 of module M00087.
Step 2: Acetoacetyl-CoA + Acetyl-CoA <=> (S)-3-Hydroxy-3-methylglutaryl-CoA. (S)-3-Hydroxy-3-methylglutaryl-CoA + CoA <=> Acetyl-CoA + H2O + Acetoacetyl-CoA (R01978, EC 2.3.3.10). Catalysed by hydroxymethylglutaryl-CoA synthase: HMGCS2 (105505256), HMGCS1 (105520644).
Step 3: (S)-3-Hydroxy-3-methylglutaryl-CoA <=> (R)-Mevalonate. (R)-Mevalonate + CoA + 2 NADP+ <=> (S)-3-Hydroxy-3-methylglutaryl-CoA + 2 NADPH + 2 H+ (R02082, EC 1.1.1.34). Catalysed by hydroxymethylglutaryl-CoA reductase (NADPH): HMGCR (105524122).
Step 4: (R)-Mevalonate <=> (R)-5-Phosphomevalonate. ATP + (R)-Mevalonate <=> ADP + (R)-5-Phosphomevalonate (R02245, EC 2.7.1.36). Catalysed by mevalonate kinase: MVK (105507586).
Step 5: (R)-5-Phosphomevalonate <=> (R)-5-Diphosphomevalonate. ATP + (R)-5-Phosphomevalonate <=> ADP + (R)-5-Diphosphomevalonate (R03245, EC 2.7.4.2). Catalysed by phosphomevalonate kinase: PMVK (105502012).
Step 6: (R)-5-Diphosphomevalonate <=> Isopentenyl diphosphate. ATP + (R)-5-Diphosphomevalonate <=> ADP + Orthophosphate + Isopentenyl diphosphate + CO2 (R01121, EC 4.1.1.33). Catalysed by diphosphomevalonate decarboxylase: MVD (105501936).
Step 7: Isopentenyl diphosphate <=> Dimethylallyl diphosphate (R01123, EC 5.3.3.2). Catalysed by isopentenyl-diphosphate Delta-isomerase: 105512032.

Steroid hormone biosynthesis, cholesterol => pregnenolone => progesterone (module M00107, complete in this genome):
Step 1: Cholesterol <=> 20alpha-Hydroxycholesterol. Cholesterol + Oxygen + 2 H+ + 2 Reduced adrenal ferredoxin <=> 20alpha-Hydroxycholesterol + H2O + 2 Oxidized adrenal ferredoxin (R01454, EC 1.14.15.6). Catalysed by cholesterol monooxygenase (side-chain-cleaving): CYP11A1 (105505172).
Step 2: 20alpha-Hydroxycholesterol <=> 20alpha,22beta-Dihydroxycholesterol. 20alpha-Hydroxycholesterol + Oxygen + 2 Reduced adrenal ferredoxin + 2 H+ <=> 20alpha,22beta-Dihydroxycholesterol + H2O + 2 Oxidized adrenal ferredoxin (R04854, EC 1.14.15.6). Catalysed by cholesterol monooxygenase (side-chain-cleaving): CYP11A1.
Step 3: From the substrate of step 1: Cholesterol <=> 22(R)-Hydroxycholesterol. Cholesterol + Oxygen + 2 Reduced adrenal ferredoxin + 2 H+ <=> 22(R)-Hydroxycholesterol + H2O + 2 Oxidized adrenal ferredoxin (R02723, EC 1.14.15.6). Catalysed by cholesterol monooxygenase (side-chain-cleaving): CYP11A1.
Step 4: 22(R)-Hydroxycholesterol <=> 20alpha,22beta-Dihydroxycholesterol. 22(R)-Hydroxycholesterol + Oxygen + 2 Reduced adrenal ferredoxin + 2 H+ <=> 20alpha,22beta-Dihydroxycholesterol + H2O + 2 Oxidized adrenal ferredoxin (R04855, EC 1.14.15.6). Catalysed by cholesterol monooxygenase (side-chain-cleaving): CYP11A1.
Step 5: 20alpha,22beta-Dihydroxycholesterol <=> Pregnenolone. 20alpha,22beta-Dihydroxycholesterol + Oxygen + 2 Reduced adrenal ferredoxin + 2 H+ <=> 4-Methylpentanal + Pregnenolone + 2 H2O + 2 Oxidized adrenal ferredoxin (R03933, EC 1.14.15.6). Catalysed by cholesterol monooxygenase (side-chain-cleaving): CYP11A1.
Step 6: Pregnenolone <=> Progesterone. Pregnenolone + NAD+ <=> Progesterone + NADH + H+ (R02216, EC 1.1.1.145, 5.3.3.1). Catalysed by 3beta-hydroxy-Delta5-steroid dehydrogenase / steroid Delta-isomerase: 105505264, 105505267.

C19/C18-Steroid hormone biosynthesis, pregnenolone => androstenedione => estrone (module M00110, complete in this genome):
Step 1: Pregnenolone <=> 17alpha-Hydroxypregnenolone. Reaction R03783 (CYP17A1), as in step 1 of module M00977.
Step 2: 17alpha-Hydroxypregnenolone <=> Dehydroepiandrosterone. 17alpha-Hydroxypregnenolone + [Reduced NADPH---hemoprotein reductase] + Oxygen <=> Dehydroepiandrosterone + Acetate + [Oxidized NADPH---hemoprotein reductase] + H2O (R08517, EC 1.14.14.32). Catalysed by steroid 17alpha-monooxygenase / 17alpha-hydroxyprogesterone deacetylase: CYP17A1.
Step 3: Dehydroepiandrosterone <=> Androstenedione. Dehydroepiandrosterone + NAD+ <=> Androstenedione + NADH + H+ (R01837, EC 1.1.1.145, 5.3.3.1). Catalysed by 3beta-hydroxy-Delta5-steroid dehydrogenase / steroid Delta-isomerase: 105505264, 105505267.
Step 4: Androstenedione <=> 19-Hydroxyandrost-4-ene-3,17-dione. Androstenedione + [Reduced NADPH---hemoprotein reductase] + Oxygen <=> 19-Hydroxyandrost-4-ene-3,17-dione + [Oxidized NADPH---hemoprotein reductase] + H2O (R01840, EC 1.14.14.14). Catalysed by aromatase: CYP19A1 (105502210).
Step 5: 19-Hydroxyandrost-4-ene-3,17-dione <=> 19-Oxoandrost-4-ene-3,17-dione. 19-Hydroxyandrost-4-ene-3,17-dione + [Reduced NADPH---hemoprotein reductase] + Oxygen <=> 19-Oxoandrost-4-ene-3,17-dione + [Oxidized NADPH---hemoprotein reductase] + 2 H2O (R04759, EC 1.14.14.14). Catalysed by aromatase: CYP19A1.
Step 6: 19-Oxoandrost-4-ene-3,17-dione <=> Estrone. 19-Oxoandrost-4-ene-3,17-dione + Oxygen + [Reduced NADPH---hemoprotein reductase] <=> Estrone + Formate + [Oxidized NADPH---hemoprotein reductase] + H2O (R02351, EC 1.14.14.14). Catalysed by aromatase: CYP19A1.

Pyrimidine degradation, uracil => beta-alanine, thymine => 3-aminoisobutanoate (module M00046, complete in this genome):
Step 1: Uracil <=> 5,6-Dihydrouracil. 5,6-Dihydrouracil + NADP+ <=> Uracil + NADPH + H+ (R00978, EC 1.3.1.2). Catalysed by dihydropyrimidine dehydrogenase (NADP+): DPYD (105524218).
Step 2: 5,6-Dihydrouracil <=> 3-Ureidopropionate. 5,6-Dihydrouracil + H2O <=> 3-Ureidopropionate (R02269, EC 3.5.2.2). Catalysed by dihydropyrimidinase: DPYS (105503929).
Step 3: 3-Ureidopropionate <=> beta-Alanine. 3-Ureidopropionate + H2O <=> beta-Alanine + CO2 + Ammonia (R00905, EC 3.5.1.6). Catalysed by beta-ureidopropionase: UPB1 (105500438).
Step 4: New starting compound: Thymine <=> (R)-5,6-Dihydrothymine. (R)-5,6-Dihydrothymine + NADP+ <=> Thymine + NADPH + H+ (R01415, EC 1.3.1.2). Catalysed by dihydropyrimidine dehydrogenase (NADP+): DPYD.
Step 5: (R)-5,6-Dihydrothymine <=> (R)-3-Ureidoisobutyrate. (R)-5,6-Dihydrothymine + H2O <=> (R)-3-Ureidoisobutyrate (R03055, EC 3.5.2.2). Catalysed by dihydropyrimidinase: DPYS.
Step 6: (R)-3-Ureidoisobutyrate <=> (R)-3-Amino-2-methylpropanoate. (R)-3-Ureidoisobutyrate + H2O <=> (R)-3-Amino-2-methylpropanoate + CO2 + Ammonia (R04666, EC 3.5.1.6). Catalysed by beta-ureidopropionase: UPB1.

O-glycan biosynthesis, mucin type core (module M00056, complete in this genome):
Step 1: [Protein]-L-serine + UDP-N-acetyl-D-galactosamine <=> Tn antigen. UDP-N-acetyl-D-galactosamine + [Protein]-L-serine <=> UDP + Tn antigen (R05907, EC 2.4.1.41). Catalysed by polypeptide N-acetylgalactosaminyltransferase: GALNT13 (105501478), GALNT6 (105503628), GALNT10 (105504284), GALNT17 (105504618), GALNT2 (105505569), 105505626, GALNT15 (105505759), GALNT12 (105509982), GALNTL5 (105511350), GALNT11 (105511351), GALNT1 (105512982), GALNT5 (105516851), GALNT16 (105517227), GALNT8 (105518558), GALNT18 (105520519), GALNT3 (105523244), GALNTL6 (105524380), GALNT7 (105524381), GALNT14 (105525041), GALNT9 (105525423).
Step 2: Tn antigen <=> Thomsen-Friedenreich antigen. UDP-D-galactose + Tn antigen <=> UDP + Thomsen-Friedenreich antigen (R05908, EC 2.4.1.122). Catalysed by glycoprotein-N-acetylgalactosamine 3-beta-galactosyltransferase: C1GALT1 (105512654); C1GALT1-specific chaperone 1: C1GALT1C1L (105507421), C1GALT1C1 (105523211).
Step 3: Thomsen-Friedenreich antigen <=> (Gal)1 (GalNAc)1 (GlcNAc)1 (Ser/Thr)1. UDP-N-acetyl-D-glucosamine + Thomsen-Friedenreich antigen <=> UDP + G00025 (R05912, EC 2.4.1.102). Catalysed by beta-1,3-galactosyl-O-glycosyl-glycoprotein beta-1,6-N-acetylglucosaminyltransferase: GCNT1 (105515238); N-acetylglucosaminyltransferase 3, mucin type: GCNT3 (105510606); beta-1,6-N-acetylglucosaminyltransferase 4: GCNT4 (105524124).
Step 4: From the product of step 1: Tn antigen <=> (GalNAc)1 (GlcNAc)1 (Ser/Thr)1. UDP-N-acetyl-D-glucosamine + Tn antigen <=> UDP + G00028 (R05909, EC 2.4.1.147). Catalysed by acetylgalactosaminyl-O-glycosyl-glycoprotein beta-1,3-N-acetylglucosaminyltransferase: B3GNT6 (105509645).
Step 5: (GalNAc)1 (GlcNAc)1 (Ser/Thr)1 <=> (GalNAc)1 (GlcNAc)2 (Ser/Thr)1. UDP-N-acetyl-D-glucosamine + G00028 <=> UDP + G00029 (R05915, EC 2.4.1.148). Catalysed by N-acetylglucosaminyltransferase 3, mucin type: GCNT3.
Step 6: From the product of step 1: Tn antigen <=> (GalNAc)1 (GlcNAc)1 (Ser/Thr)1. UDP-N-acetyl-D-glucosamine + Tn antigen <=> UDP + G00031 (R05910, EC 2.4.1.102). Catalysed by beta-1,3-galactosyl-O-glycosyl-glycoprotein beta-1,6-N-acetylglucosaminyltransferase: GCNT1.

Tyrosine degradation, tyrosine => homogentisate (module M00044, complete in this genome):
Step 1: L-Tyrosine <=> 3-(4-Hydroxyphenyl)pyruvate. L-Tyrosine + 2-Oxoglutarate <=> 3-(4-Hydroxyphenyl)pyruvate + L-Glutamate (R00734, EC 2.6.1.1, 2.6.1.5). Catalysed by tyrosine aminotransferase: TAT; aspartate aminotransferase, cytoplasmic: GOT1 (105507162), GOT1L1 (105525169); aspartate aminotransferase, mitochondrial: GOT2 (105509584), 105519891. Alternatively: L-Tyrosine + H2O + Oxygen <=> 3-(4-Hydroxyphenyl)pyruvate + Ammonia + Hydrogen peroxide (R00729, EC 1.4.3.2). Catalysed by L-amino-acid oxidase: IL4I1 (105514749).
Step 2: 3-(4-Hydroxyphenyl)pyruvate <=> Homogentisate. 3-(4-Hydroxyphenyl)pyruvate + Oxygen <=> Homogentisate + CO2 (R02521, EC 1.13.11.27). Catalysed by 4-hydroxyphenylpyruvate dioxygenase: HPD (105516331).
Step 3: Homogentisate <=> 4-Maleylacetoacetate. Homogentisate + Oxygen <=> 4-Maleylacetoacetate (R02519, EC 1.13.11.5). Catalysed by homogentisate 1,2-dioxygenase: HGD (105510745).
Step 4: 4-Maleylacetoacetate <=> 4-Fumarylacetoacetate (R03181, EC 5.2.1.2). Catalysed by maleylacetoacetate isomerase: GSTZ1 (105517111).
Step 5: 4-Fumarylacetoacetate <=> Acetoacetate + Fumarate. Acetoacetate + Fumarate <=> 4-Fumarylacetoacetate + H2O (R01364, EC 3.7.1.2). Catalysed by fumarylacetoacetase: FAH (105509224).

Tetrahydrobiopterin biosynthesis, GTP => BH4 (module M00842, complete in this genome):
Step 1: GTP <=> Formamidopyrimidine nucleoside triphosphate. GTP + H2O <=> Formamidopyrimidine nucleoside triphosphate (R00428, EC 3.5.4.16). Catalysed by GTP cyclohydrolase IA: GCH1 (105525990).
Step 2: Formamidopyrimidine nucleoside triphosphate <=> 2,5-Diaminopyrimidine nucleoside triphosphate. Formamidopyrimidine nucleoside triphosphate + H2O <=> 2,5-Diaminopyrimidine nucleoside triphosphate + Formate (R05046, EC 3.5.4.16). Catalysed by GTP cyclohydrolase IA: GCH1.
Step 3: 2,5-Diaminopyrimidine nucleoside triphosphate <=> 2,5-Diamino-6-(5'-triphosphoryl-3',4'-trihydroxy-2'-oxopentyl)-amino-4-oxopyrimidine (R05048, EC 3.5.4.16). Catalysed by GTP cyclohydrolase IA: GCH1.
Step 4: 2,5-Diamino-6-(5'-triphosphoryl-3',4'-trihydroxy-2'-oxopentyl)-amino-4-oxopyrimidine <=> 7,8-Dihydroneopterin 3'-triphosphate. 7,8-Dihydroneopterin 3'-triphosphate + H2O <=> 2,5-Diamino-6-(5'-triphosphoryl-3',4'-trihydroxy-2'-oxopentyl)-amino-4-oxopyrimidine (R04639, EC 3.5.4.16). Catalysed by GTP cyclohydrolase IA: GCH1.
Step 5: 7,8-Dihydroneopterin 3'-triphosphate <=> 6-Pyruvoyltetrahydropterin. 7,8-Dihydroneopterin 3'-triphosphate <=> 6-Pyruvoyltetrahydropterin + Triphosphate (R04286, EC 4.2.3.12). Catalysed by 6-pyruvoyltetrahydropterin/6-carboxytetrahydropterin synthase: PTS (105501030).
Step 6: 6-Pyruvoyltetrahydropterin <=> Tetrahydrobiopterin. Tetrahydrobiopterin + 2 NADP+ <=> 6-Pyruvoyltetrahydropterin + 2 NADPH + 2 H+ (R08208, EC 1.1.1.153). Catalysed by sepiapterin reductase: SPR (105514246).

Pyrimidine deoxyribonucleotide biosynthesis, UDP => dTTP (module M00938, complete in this genome):
Step 1: UDP <=> dUDP. Reaction R02018 (RRM1, RRM2B, RRM2), as in step 7 of module M00053.
Step 2: dUDP <=> dUTP. Reaction R02331 (NME7, 105507198, NME6, NME3, 105524636, NME4, 105527449), as in step 8 of module M00053.
Step 3: dUTP <=> dUMP. dUTP + H2O <=> dUMP + Diphosphate (R02100, EC 3.6.1.23). Catalysed by dUTP diphosphatase: DUT (105502182).
Step 4: dUMP <=> dTMP. dUMP + 5,10-Methylenetetrahydrofolate <=> Dihydrofolate + dTMP (R02101, EC 2.1.1.45). Catalysed by thymidylate synthase: TYMS (105523051).
Step 5: dTMP <=> dTDP. ATP + dTMP <=> ADP + dTDP (R02094, EC 2.7.4.9). Catalysed by dTMP kinase: DTYMK (105502873).
Step 6: dTDP <=> dTTP. ATP + dTDP <=> ADP + dTTP (R02093, EC 2.7.4.6). Catalysed by nucleoside-diphosphate kinase: NME7, 105507198, NME6, NME3, 105524636, NME4, 105527449.

CMP-Neu5Ac/Neu5Gc biosynthesis, animals, UDP-GlcNAc => CMP-Neu5Ac => CMP-Neu5Gc (module M00955, complete in this genome):
Step 1: UDP-N-acetyl-alpha-D-glucosamine <=> N-Acetyl-D-mannosamine. UDP-N-acetyl-alpha-D-glucosamine + H2O <=> N-Acetyl-D-mannosamine + UDP (R00414, EC 3.2.1.183). Catalysed by bifunctional UDP-N-acetylglucosamine 2-epimerase / N-acetylmannosamine kinase: GNE (105509910).
Step 2: N-Acetyl-D-mannosamine <=> N-Acetyl-D-mannosamine 6-phosphate. ATP + N-Acetyl-D-mannosamine <=> ADP + N-Acetyl-D-mannosamine 6-phosphate (R02705, EC 2.7.1.60). Catalysed by bifunctional UDP-N-acetylglucosamine 2-epimerase / N-acetylmannosamine kinase: GNE.
Step 3: N-Acetyl-D-mannosamine 6-phosphate <=> N-Acetylneuraminate 9-phosphate. N-Acetylneuraminate 9-phosphate + Orthophosphate <=> N-Acetyl-D-mannosamine 6-phosphate + Phosphoenolpyruvate + H2O (R04435, EC 2.5.1.56, 2.5.1.57). Catalysed by sialic acid synthase: NANS (105509947).
Step 4: N-Acetylneuraminate 9-phosphate <=> N-Acetylneuraminate. N-Acetylneuraminate 9-phosphate + H2O <=> N-Acetylneuraminate + Orthophosphate (R01805, EC 3.1.3.29). Catalysed by N-acylneuraminate-9-phosphatase: NANP (105519002).
Step 5: N-Acetylneuraminate <=> CMP-N-acetylneuraminate. CTP + N-Acetylneuraminate <=> Diphosphate + CMP-N-acetylneuraminate (R01117, EC 2.7.7.43). Catalysed by N-acylneuraminate/3-deoxy-D-glycero-D-galacto-nononate cytidylyltransferase: CMAS (105521099).
Step 6: CMP-N-acetylneuraminate <=> CMP-N-glycoloylneuraminate. CMP-N-acetylneuraminate + 2 Ferrocytochrome b5 + Oxygen + 2 H+ <=> CMP-N-glycoloylneuraminate + 2 Ferricytochrome b5 + H2O (R01115, EC 1.14.18.2). Catalysed by CMP-N-acetylneuraminate monooxygenase: 105526719.

C19-Steroid hormone biosynthesis, pregnenolone => testosterone => dihydrotestosterone (module M00976, complete in this genome):
Step 1: Pregnenolone <=> 17alpha-Hydroxypregnenolone. Reaction R03783 (CYP17A1), as in step 1 of module M00977.
Step 2: 17alpha-Hydroxypregnenolone <=> Dehydroepiandrosterone. Reaction R08517 (CYP17A1), as in step 2 of module M00110.
Step 3: Dehydroepiandrosterone <=> Androstenedione. Reaction R01837 (105505264, 105505267), as in step 3 of module M00110.
Step 4: Androstenedione <=> Testosterone. Testosterone + NAD+ <=> Androstenedione + NADH + H+ (R01836, EC 1.1.1.239, 1.1.1.51). Catalysed by aldo-keto reductase family 1 member C3: 105521700, 105521704; 17beta-estradiol 17-dehydrogenase / 3alpha(17beta)-hydroxysteroid dehydrogenase (NAD+): HSD17B2 (105511945); 17beta-estradiol 17-dehydrogenase / all-trans-retinol dehydrogenase (NAD+) / 3alpha(17beta)-hydroxysteroid dehydrogenase (NAD+): HSD17B6; 17beta-estradiol 17-dehydrogenase / 3alpha(17beta)-hydroxysteroid dehydrogenase (NAD+) / 3-oxoacyl-[acyl-carrier protein] reductase alpha subunit: HSD17B8 (105514238). Alternatively: Testosterone + NADP+ <=> Androstenedione + NADPH + H+ (R01838, EC 1.1.1.51, 1.1.1.64). Catalysed by aldo-keto reductase family 1 member C3: 105521700, 105521704; testosterone 17beta-dehydrogenase (NADP+): HSD17B3.
Step 5: Testosterone <=> Dihydrotestosterone. Dihydrotestosterone + NADP+ <=> Testosterone + NADPH + H+ (R02497, EC 1.3.1.22). Catalysed by 3-oxo-5-alpha-steroid 4-dehydrogenase 1: SRD5A1; 3-oxo-5-alpha-steroid 4-dehydrogenase 2: SRD5A2 (105525038); 3-oxo-5-alpha-steroid 4-dehydrogenase 3 / polyprenol reductase: SRD5A3 (105525911).

C21-Steroid hormone biosynthesis, progesterone => cortisol/cortisone (module M00109, complete in this genome):
Step 1: Progesterone <=> 17alpha-Hydroxyprogesterone. Progesterone + [Reduced NADPH---hemoprotein reductase] + Oxygen <=> 17alpha-Hydroxyprogesterone + [Oxidized NADPH---hemoprotein reductase] + H2O (R02211, EC 1.14.14.19). Catalysed by steroid 17alpha-monooxygenase / 17alpha-hydroxyprogesterone deacetylase: CYP17A1.
Step 2: 17alpha-Hydroxyprogesterone <=> 11-Deoxycortisol. 17alpha-Hydroxyprogesterone + [Reduced NADPH---hemoprotein reductase] + Oxygen <=> 11-Deoxycortisol + [Oxidized NADPH---hemoprotein reductase] + H2O (R03326, EC 1.14.14.16). Catalysed by steroid 21-monooxygenase: CYP21A2 (105513772).
Step 3: 11-Deoxycortisol <=> Cortisol. 11-Deoxycortisol + 2 Reduced ferredoxin + Oxygen + 2 H+ <=> Cortisol + 2 Oxidized ferredoxin + H2O (R02843, EC 1.14.15.4). Catalysed by steroid 11beta-monooxygenase: CYP11B1 (105509013); steroid 11beta-monooxygenase / corticosterone 18-monooxygenase: CYP11B2 (105509012).
Step 4: Cortisol <=> Cortisone. Cortisol + NAD+ <=> Cortisone + NADH + H+ (R02834, EC 1.1.1.-). Catalysed by corticosteroid 11-beta-dehydrogenase isozyme 2: HSD11B2 (105504626), 105522087. Alternatively: Cortisol + NADP+ <=> Cortisone + NADPH + H+ (R02836, EC 1.1.1.146). Catalysed by corticosteroid 11-beta-dehydrogenase isozyme 1: HSD11B1 (105509003), HSD11B1L (105512859).

Urea cycle (module M00029, complete in this genome):
Step 1: Ammonia <=> Carbamoyl phosphate. 2 ATP + Ammonia + CO2 + H2O <=> 2 ADP + Orthophosphate + Carbamoyl phosphate (R00149, EC 6.3.4.16). Catalysed by carbamoyl-phosphate synthase (ammonia): CPS1 (105504766).
Step 2: Carbamoyl phosphate + L-Ornithine <=> L-Citrulline. Carbamoyl phosphate + L-Ornithine <=> Orthophosphate + L-Citrulline (R01398, EC 2.1.3.3). Catalysed by ornithine carbamoyltransferase: OTC (105511847).
Step 3: L-Citrulline + L-Aspartate <=> N-(L-Arginino)succinate. ATP + L-Citrulline + L-Aspartate <=> AMP + Diphosphate + N-(L-Arginino)succinate (R01954, EC 6.3.4.5). Catalysed by argininosuccinate synthase: ASS1 (105504017).
Step 4: N-(L-Arginino)succinate <=> L-Arginine + Fumarate. N-(L-Arginino)succinate <=> Fumarate + L-Arginine (R01086, EC 4.3.2.1). Catalysed by argininosuccinate lyase: ASL (105518948).
Step 5: L-Arginine <=> L-Ornithine + Urea. L-Arginine + H2O <=> L-Ornithine + Urea (R00551, EC 3.5.3.1). Catalysed by arginase: ARG2 (105517252), ARG1 (105526228).

Guanine ribonucleotide biosynthesis, IMP => GDP,GTP (module M00050, complete in this genome):
Step 1: IMP <=> Xanthosine 5'-phosphate. IMP + NAD+ + H2O <=> Xanthosine 5'-phosphate + NADH + H+ (R01130, EC 1.1.1.205). Catalysed by IMP dehydrogenase: IMPDH2 (105509719), IMPDH1 (105509994), 105511972.
Step 2: Xanthosine 5'-phosphate <=> GMP. ATP + Xanthosine 5'-phosphate + Ammonia <=> AMP + Diphosphate + GMP (R01230, EC 6.3.5.2). Catalysed by GMP synthase (glutamine-hydrolysing): GMPS (105524006). Alternatively: ATP + Xanthosine 5'-phosphate + L-Glutamine + H2O <=> AMP + Diphosphate + GMP + L-Glutamate (R01231, EC 6.3.5.2). Catalysed by GMP synthase (glutamine-hydrolysing): GMPS.
Step 3: GMP <=> GDP. ATP + GMP <=> ADP + GDP (R00332, EC 2.7.4.8). Catalysed by guanylate kinase: GUK1 (105524992).
Step 4: GDP <=> GTP. ATP + GDP <=> ADP + GTP (R00330, EC 2.7.4.6). Catalysed by nucleoside-diphosphate kinase: NME7, 105507198, NME6, NME3, 105524636, NME4, 105527449.

Pyrimidine ribonucleotide biosynthesis, UMP => UDP/UTP,CDP/CTP (module M00052, complete in this genome):
Step 1: UMP <=> UDP. ATP + UMP <=> ADP + UDP (R00158, EC 2.7.4.14). Catalysed by UMP-CMP kinase: CMPK1 (105500728); UMP-CMP kinase 2, mitochondrial: CMPK2 (105525380).
Step 2: UDP <=> UTP. ATP + UDP <=> ADP + UTP (R00156, EC 2.7.4.6). Catalysed by nucleoside-diphosphate kinase: NME7, 105507198, NME6, NME3, 105524636, NME4, 105527449.
Step 3: UTP <=> CTP. ATP + UTP + Ammonia <=> ADP + Orthophosphate + CTP (R00571, EC 6.3.4.2). Catalysed by CTP synthase: CTPS2 (105510450), CTPS1 (105521139). Alternatively: ATP + UTP + L-Glutamine + H2O <=> ADP + Orthophosphate + CTP + L-Glutamate (R00573, EC 6.3.4.2). Catalysed by CTP synthase: CTPS2, CTPS1.
Step 4: CTP <=> CDP. ATP + CDP <=> ADP + CTP (R00570, EC 2.7.4.6). Catalysed by nucleoside-diphosphate kinase: NME7, 105507198, NME6, NME3, 105524636, NME4, 105527449.

C1-unit interconversion, eukaryotes (module M00141, complete in this genome):
Step 1: Tetrahydrofolate <=> 5,10-Methylenetetrahydrofolate. 5,10-Methylenetetrahydrofolate + Glycine + H2O <=> Tetrahydrofolate + L-Serine (R00945, EC 2.1.2.1). Catalysed by glycine hydroxymethyltransferase: SHMT2 (105500513), SHMT1 (105525857).
Step 2: 5,10-Methylenetetrahydrofolate <=> 5,10-Methenyltetrahydrofolate. 5,10-Methylenetetrahydrofolate + NADP+ <=> 5,10-Methenyltetrahydrofolate + NADPH (R01220, EC 1.5.1.5). Catalysed by methylenetetrahydrofolate dehydrogenase (NADP+) / methenyltetrahydrofolate cyclohydrolase / formyltetrahydrofolate synthetase: MTHFD1 (105517339). Alternatively: 5,10-Methylenetetrahydrofolate + NAD+ <=> 5,10-Methenyltetrahydrofolate + NADH (R01218, EC 1.5.1.15). Catalysed by methylenetetrahydrofolate dehydrogenase(NAD+) / 5,10-methenyltetrahydrofolate cyclohydrolase: MTHFD2L (105501299), MTHFD2 (105514640), 105523714.
Step 3: 5,10-Methenyltetrahydrofolate <=> 10-Formyltetrahydrofolate. 5,10-Methenyltetrahydrofolate + H2O <=> 10-Formyltetrahydrofolate + H+ (R01655, EC 3.5.4.9). Catalysed by methylenetetrahydrofolate dehydrogenase (NADP+) / methenyltetrahydrofolate cyclohydrolase / formyltetrahydrofolate synthetase: MTHFD1; methylenetetrahydrofolate dehydrogenase(NAD+) / 5,10-methenyltetrahydrofolate cyclohydrolase: MTHFD2L, MTHFD2, 105523714.
